O-Antigen nucleotide sugar biosynthesis - Pseudomonas putida ND6
KEGG pathway ppi00541
Organism: Pseudomonas putida ND6 (Prokaryotes > Bacteria > other Gammaproteobacteria > Pseudomonas)
Derived from the reference map by orthology, which does not show that the pathway is active here.
Class: Metabolism > Glycan biosynthesis and metabolism

[CMP-KDO biosynthesis, ribulose-5P => CMP-KDO (module M00063, complete in this genome)]
(1) D-Ribulose 5-phosphate <=> D-Arabinose 5-phosphate. D-Arabinose 5-phosphate <=> D-Ribulose 5-phosphate (R01530, EC 5.3.1.13). Catalysed by arabinose-5-phosphate isomerase: YSA_02150, YSA_07001.
(2) D-Arabinose 5-phosphate => 3-Deoxy-D-manno-octulosonate 8-phosphate. 3-Deoxy-D-manno-octulosonate 8-phosphate + Orthophosphate <=> Phosphoenolpyruvate + D-Arabinose 5-phosphate + H2O (R03254, EC 2.5.1.55). Catalysed by 2-dehydro-3-deoxyphosphooctonate aldolase (KDO 8-P synthase): YSA_02147, YSA_02548.
(3) 3-Deoxy-D-manno-octulosonate 8-phosphate => 3-Deoxy-D-manno-octulosonate. 3-Deoxy-D-manno-octulosonate 8-phosphate + H2O <=> 3-Deoxy-D-manno-octulosonate + Orthophosphate (R03350, EC 3.1.3.45). Catalysed by 3-deoxy-D-manno-octulosonate 8-phosphate phosphatase (KDO 8-P phosphatase): YSA_07000.
(4) 3-Deoxy-D-manno-octulosonate => CMP-3-deoxy-D-manno-octulosonate. CTP + 3-Deoxy-D-manno-octulosonate <=> Diphosphate + CMP-3-deoxy-D-manno-octulosonate (R03351, EC 2.7.7.38). Catalysed by 3-deoxy-manno-octulosonate cytidylyltransferase (CMP-KDO synthetase): YSA_01930.

[dTDP-L-Rha biosynthesis, Glc-1P => dTDP-L-Rha (module M00793, complete in this genome)]
(1) D-Glucose 1-phosphate => dTDP-glucose. dTTP + D-Glucose 1-phosphate <=> Diphosphate + dTDP-glucose (R02328, EC 2.7.7.24). Catalysed by glucose-1-phosphate thymidylyltransferase: YSA_02201.
(2) dTDP-glucose => dTDP-4-oxo-6-deoxy-D-glucose. dTDP-glucose <=> dTDP-4-oxo-6-deoxy-D-glucose + H2O (R06513, EC 4.2.1.46). Catalysed by dTDP-glucose 4,6-dehydratase: YSA_02198.
(3) dTDP-4-oxo-6-deoxy-D-glucose <=> dTDP-4-dehydro-beta-L-rhamnose (R06514, EC 5.1.3.13). Catalysed by dTDP-4-dehydrorhamnose 3,5-epimerase: YSA_02203, YSA_05508.
(4) dTDP-4-dehydro-beta-L-rhamnose => dTDP-L-rhamnose. dTDP-L-rhamnose + NADP+ <=> dTDP-4-dehydro-beta-L-rhamnose + NADPH + H+ (R02777, EC 1.1.1.133). Catalysed by dTDP-4-dehydrorhamnose reductase: YSA_02200, YSA_06024.

[UDP-QuiNAc biosynthesis, UDP-GlcNAc => UDP-QuiNAc (module M01009, complete in this genome)]
(1) UDP-N-acetyl-alpha-D-glucosamine => UDP-2-acetamido-4-dehydro-2,6-dideoxyglucose. UDP-N-acetyl-alpha-D-glucosamine <=> UDP-2-acetamido-4-dehydro-2,6-dideoxyglucose + H2O (R10266, EC 4.2.1.135). Catalysed by UDP-N-acetylglucosamine 4,6-dehydratase: YSA_02152.
(2) UDP-2-acetamido-4-dehydro-2,6-dideoxyglucose => UDP-2-acetamido-2,6-dideoxy-alpha-D-glucose. UDP-2-acetamido-4-dehydro-2,6-dideoxyglucose + NADPH + H+ <=> UDP-2-acetamido-2,6-dideoxy-alpha-D-glucose + NADP+ (R12556, EC 1.1.1.426). Catalysed by UDP-N-acetyl-alpha-D-quinovosamine dehydrogenase: YSA_02157. Alternatively: UDP-2-acetamido-4-dehydro-2,6-dideoxyglucose + NADH + H+ <=> UDP-2-acetamido-2,6-dideoxy-alpha-D-glucose + NAD+ (R12760, EC 1.1.1.426). Catalysed by UDP-N-acetyl-alpha-D-quinovosamine dehydrogenase: YSA_02157.

[GDP-6-deoxy-Tal biosynthesis, GDP-Man => GDP-6-deoxy-Tal (module M01019, complete in this genome)]
(1) GDP-mannose => GDP-4-dehydro-6-deoxy-D-mannose. GDP-mannose <=> GDP-4-dehydro-6-deoxy-D-mannose + H2O (R00888, EC 4.2.1.47). Catalysed by GDPmannose 4,6-dehydratase: YSA_02165.
(2) GDP-4-dehydro-6-deoxy-D-mannose => GDP-6-deoxy-D-talose. GDP-6-deoxy-D-talose + NAD+ <=> GDP-4-dehydro-6-deoxy-D-mannose + NADH + H+ (R03396, EC 1.1.1.135). Catalysed by GDP-6-deoxy-D-talose 4-dehydrogenase: YSA_02163. Alternatively: GDP-6-deoxy-D-talose + NADP+ <=> GDP-4-dehydro-6-deoxy-D-mannose + NADPH + H+ (R03398, EC 1.1.1.135). Catalysed by GDP-6-deoxy-D-talose 4-dehydrogenase: YSA_02163.

[ADP-LDmanHep biosynthesis, sedoheptulose-7P => ADP-LDmanHep (module M00064, partly present)]
(1) Sedoheptulose 7-phosphate <=> D-glycero-beta-D-manno-Heptose 7-phosphate (R05645, EC 5.3.1.28). Catalysed by D-sedoheptulose 7-phosphate isomerase: YSA_03017.
(2) D-glycero-beta-D-manno-Heptose 7-phosphate => D-glycero-beta-D-manno-Heptose 1,7-bisphosphate. ATP + D-glycero-beta-D-manno-Heptose 7-phosphate <=> ADP + D-glycero-beta-D-manno-Heptose 1,7-bisphosphate (R05646, EC 2.7.1.167). Catalysed by D-beta-D-heptose 7-phosphate kinase / D-beta-D-heptose 1-phosphate adenosyltransferase: YSA_03962.
(3) D-glycero-beta-D-manno-Heptose 1,7-bisphosphate => D-glycero-beta-D-manno-Heptose 1-phosphate. D-glycero-beta-D-manno-Heptose 1,7-bisphosphate + H2O <=> D-glycero-beta-D-manno-Heptose 1-phosphate + Orthophosphate (R05647, EC 3.1.3.82). Catalysed by D-glycero-D-manno-heptose 1,7-bisphosphate phosphatase: YSA_05086.
(4) D-glycero-beta-D-manno-Heptose 1-phosphate => ADP-D-glycero-beta-D-manno-heptose. ATP + D-glycero-beta-D-manno-Heptose 1-phosphate <=> Diphosphate + ADP-D-glycero-beta-D-manno-heptose (R05644, EC 2.7.7.70). Catalysed by D-beta-D-heptose 7-phosphate kinase / D-beta-D-heptose 1-phosphate adenosyltransferase: YSA_03962.
(5) ADP-D-glycero-beta-D-manno-heptose => ADP-L-glycero-beta-D-manno-heptose. Reaction R05176. No gene is listed for this step.

[CDP-Tyv biosynthesis, Glc-1P => CDP-Par => CDP-Tyv (module M01029, partly present)]
(1) D-Glucose 1-phosphate <=> CDP-glucose. CTP + D-Glucose 1-phosphate <=> Diphosphate + CDP-glucose (R00956, EC 2.7.7.33). Catalysed by glucose-1-phosphate cytidylyltransferase: YSA_08053.
(2) CDP-glucose => CDP-4-dehydro-6-deoxy-D-glucose. CDP-glucose <=> CDP-4-dehydro-6-deoxy-D-glucose + H2O (R02426, EC 4.2.1.45). Catalysed by CDP-glucose 4,6-dehydratase: YSA_08054.
(3) CDP-4-dehydro-6-deoxy-D-glucose => CDP-4-dehydro-3,6-dideoxy-D-glucose. CDP-4-dehydro-3,6-dideoxy-D-glucose + NAD+ + H2O <=> CDP-4-dehydro-6-deoxy-D-glucose + NADH + H+ (R03391, EC 1.17.1.1). Catalysed by CDP-4-dehydro-6-deoxyglucose reductase, E3: YSA_04554; CDP-4-dehydro-6-deoxyglucose reductase, E1: YSA_08055. Alternatively: CDP-4-dehydro-3,6-dideoxy-D-glucose + NADP+ + H2O <=> CDP-4-dehydro-6-deoxy-D-glucose + NADPH + H+ (R03392, EC 1.17.1.1). Catalysed by CDP-4-dehydro-6-deoxyglucose reductase, E3: YSA_04554; CDP-4-dehydro-6-deoxyglucose reductase, E1: YSA_08055.
(4) CDP-4-dehydro-3,6-dideoxy-D-glucose => CDP-3,6-dideoxy-D-glucose. Reaction R04265. No gene is listed for this step.
(5) CDP-3,6-dideoxy-D-glucose <=> CDP-3,6-dideoxy-D-mannose. Reaction R04266. No gene is listed for this step.

[GDP-DDmanHep biosynthesis, sedoheptulose-7P => GDP-DDmanHep (module M01028, partly present)]
(1) Sedoheptulose 7-phosphate <=> D-glycero-alpha-D-manno-Heptose 7-phosphate (R09769, EC 5.3.1.28). Catalysed by D-sedoheptulose 7-phosphate isomerase: YSA_03017.
(2) D-glycero-alpha-D-manno-Heptose 7-phosphate => D-glycero-alpha-D-manno-Heptose 1,7-bisphosphate. Reaction R09770. No gene is listed for this step.
(3) D-glycero-alpha-D-manno-Heptose 1,7-bisphosphate => D-glycero-alpha-D-manno-Heptose 1-phosphate. D-glycero-alpha-D-manno-Heptose 1,7-bisphosphate + H2O <=> D-glycero-alpha-D-manno-Heptose 1-phosphate + Orthophosphate (R09771, EC 3.1.3.83). Catalysed by D-glycero-D-manno-heptose 1,7-bisphosphate phosphatase: YSA_05086.
(4) D-glycero-alpha-D-manno-Heptose 1-phosphate => GDP-D-glycero-alpha-D-manno-heptose. Reaction R09772. No gene is listed for this step.

[Further reactions]
- UDP-glucose => UDP-glucuronate. UDP-glucose + H2O + 2 NAD+ <=> UDP-glucuronate + 2 NADH + 2 H+ (R00286, EC 1.1.1.22). Catalysed by UDPglucose 6-dehydrogenase: YSA_10069.
- D-Mannose 1-phosphate <=> GDP-mannose. GTP + D-Mannose 1-phosphate <=> Diphosphate + GDP-mannose (R00885, EC 2.7.7.13). Catalysed by mannose-1-phosphate guanylyltransferase / mannose-6-phosphate isomerase: YSA_02217, YSA_03114.
- D-Glucose 1-phosphate <=> UDP-glucose. UTP + D-Glucose 1-phosphate <=> Diphosphate + UDP-glucose (R00289, EC 2.7.7.9). Catalysed by UTP--glucose-1-phosphate uridylyltransferase: YSA_09267.
- N-Acetyl-alpha-D-glucosamine 1-phosphate => UDP-N-acetyl-alpha-D-glucosamine. UTP + N-Acetyl-alpha-D-glucosamine 1-phosphate <=> Diphosphate + UDP-N-acetyl-alpha-D-glucosamine (R00416, EC 2.7.7.23). Catalysed by bifunctional UDP-N-acetylglucosamine pyrophosphorylase / glucosamine-1-phosphate N-acetyltransferase: YSA_05024.

[Modules complete in this genome]
- CMP-KDO biosynthesis, ribulose-5P => CMP-KDO (M00063)
- dTDP-L-Rha biosynthesis, Glc-1P => dTDP-L-Rha (M00793)
- UDP-QuiNAc biosynthesis, UDP-GlcNAc => UDP-QuiNAc (M01009)
- GDP-6-deoxy-Tal biosynthesis, GDP-Man => GDP-6-deoxy-Tal (M01019)
